Fatty acid synthesis in Helicobacter pylori CPY6261
Subsystem of AGORA2 Helicobacter pylori CPY6261, a genome-scale metabolic model of Helicobacter pylori CPY6261, version 2.01. It holds 99 reactions and 6 genes.
Reactions are grouped by the subsystem they have in other AGORA2 strains.

1. 2-methylpropionyl-ACPmalonyl-[acyl-carrier-protein] C-acyltransferase (decarboxylating), EC 2.3.1.41
   2-methylpropionyl-ACP,isobutyryl-ACP + H+ + Malonyl-[acyl-carrier protein] => 4-methyl-3-oxo-pentanoyl-ACP + acyl carrier protein + CO2  (cytoplasm)
   Genes: DV55_RS08915 and DV55_RS04615

2. 4-methyl-3-oxo-pentanoyl-ACPNADP+ oxidoreductase, EC 1.1.1.100
   4-methyl-3-oxo-pentanoyl-ACP + H+ + NADPH <=> 4-methyl-3-hydroxy-pentanoyl-ACP + NADP+  (cytoplasm)
   Genes: DV55_RS05770 or DV55_RS08925

3. 3-methylbutanoyl-ACPmalonyl-[acyl-carrier-protein] C-acyltransferase (decarboxylating), EC 2.3.1.41
   3-methylbutanoyl-ACP,isovaleryl-ACP + H+ + Malonyl-[acyl-carrier protein] => 5-methyl-3-oxo-hexanoyl-ACP + acyl carrier protein + CO2  (cytoplasm)
   Genes: DV55_RS04615 and DV55_RS08915

4. 5-methyl-3-oxo-hexanoyl-ACPNADP+ oxidoreductase, EC 1.1.1.100
   5-methyl-3-oxo-hexanoyl-ACP + H+ + NADPH <=> 5-methyl-3-hydroxy-hexanoyl-ACP + NADP+  (cytoplasm)
   Genes: DV55_RS05770 or DV55_RS08925

5. 5-methyl-3-hydroxy-hexanoyl-ACP hydro-lyase, EC 4.2.1.59
   5-methyl-3-hydroxy-hexanoyl-ACP => 5-methyl-trans-hex-2-enoyl-ACP + H2O  (cytoplasm)

6. 5-methyl-trans-hex-2-enoyl-ACPNAD+ oxidoreductase (A-specific), EC 1.3.1.9
   5-methyl-trans-hex-2-enoyl-ACP + H+ + NADH => 5-methyl-hexanoyl-ACP + NAD+  (cytoplasm)
   Genes: DV55_RS04580

7. 5-methyl-hexanoyl-ACPmalonyl-[acyl-carrier-protein] C-acyltransferase (decarboxylating), EC 2.3.1.41
   5-methyl-hexanoyl-ACP + H+ + Malonyl-[acyl-carrier protein] => 7-methyl-3-oxo-octanoyl-ACP + acyl carrier protein + CO2  (cytoplasm)
   Genes: DV55_RS04615 and DV55_RS08915

8. 7-methyl-3-oxo-octanoyl-ACPNADP+ oxidoreductase, EC 1.1.1.100
   7-methyl-3-oxo-octanoyl-ACP + H+ + NADPH <=> 7-methyl-3-hydroxy-octanoyl-ACP + NADP+  (cytoplasm)
   Genes: DV55_RS08925 or DV55_RS05770

9. 7-methyl-3-hydroxy-octanoyl-ACP hydro-lyase, EC 4.2.1.59
   7-methyl-3-hydroxy-octanoyl-ACP => 7-methyl-trans-oct-2-enoyl-ACP + H2O  (cytoplasm)

10. 7-methyl-trans-oct-2-enoyl-ACPNAD+ oxidoreductase (A-specific), EC 1.3.1.9
   7-methyl-trans-oct-2-enoyl-ACP + H+ + NADH => 7-methyl-octanoyl-ACP + NAD+  (cytoplasm)
   Genes: DV55_RS04580

11. 7-methyl-octanoyl-ACPmalonyl-[acyl-carrier-protein] C-acyltransferase (decarboxylating), EC 2.3.1.41
   7-methyl-octanoyl-ACP + H+ + Malonyl-[acyl-carrier protein] => 9-methyl-3-oxo-decanoyl-ACP + acyl carrier protein + CO2  (cytoplasm)
   Genes: DV55_RS04615 and DV55_RS08915

12. 9-methyl-3-oxo-decanoyl-ACPNADP+ oxidoreductase, EC 1.1.1.100
   9-methyl-3-oxo-decanoyl-ACP + H+ + NADPH <=> 9-methyl-3-hydroxy-decanoyl-ACP + NADP+  (cytoplasm)
   Genes: DV55_RS05770 or DV55_RS08925

13. 9-methyl-3-hydroxy-decanoyl-ACP hydro-lyase, EC 4.2.1.59
   9-methyl-3-hydroxy-decanoyl-ACP => 9-methyl-trans-dec-2-enoyl-ACP + H2O  (cytoplasm)

14. 9-methyl-trans-dec-2-enoyl-ACPNAD+ oxidoreductase (A-specific), EC 1.3.1.9
   9-methyl-trans-dec-2-enoyl-ACP + H+ + NADH => 9-methyl-decanoyl-ACP + NAD+  (cytoplasm)
   Genes: DV55_RS04580

15. 9-methyl-decanoyl-ACPmalonyl-[acyl-carrier-protein] C-acyltransferase (decarboxylating), EC 2.3.1.41
   9-methyl-decanoyl-ACP + H+ + Malonyl-[acyl-carrier protein] => 11-methyl-3-oxo-dodecanoyl-ACP + acyl carrier protein + CO2  (cytoplasm)
   Genes: DV55_RS08915 and DV55_RS04615

16. 11-methyl-3-oxo-dodecanoyl-ACPNADP+ oxidoreductase, EC 1.1.1.100
   11-methyl-3-oxo-dodecanoyl-ACP + H+ + NADPH <=> 11-methyl-3-hydroxy-dodecanoyl-ACP + NADP+  (cytoplasm)
   Genes: DV55_RS08925 or DV55_RS05770

17. 11-methyl-3-hydroxy-dodecanoyl-ACP hydro-lyase, EC 4.2.1.59
   11-methyl-3-hydroxy-dodecanoyl-ACP => 11-methyl-trans-dodec-2-enoyl-ACP + H2O  (cytoplasm)

18. 11-methyl-trans-dodec-2-enoyl-ACPNAD+ oxidoreductase (A-specific), EC 1.3.1.9
   11-methyl-trans-dodec-2-enoyl-ACP + H+ + NADH => 11-methyl-dodecanoyl-ACP + NAD+  (cytoplasm)
   Genes: DV55_RS04580

19. 11-methyl-dodecanoyl-ACPmalonyl-[acyl-carrier-protein] C-acyltransferase (decarboxylating), EC 2.3.1.41
   11-methyl-dodecanoyl-ACP + H+ + Malonyl-[acyl-carrier protein] => 13-methyl-3-oxo-tetra-decanoyl-ACP + acyl carrier protein + CO2  (cytoplasm)
   Genes: DV55_RS08915 and DV55_RS04615

20. 13-methyl-3-oxo-tetra-decanoyl-ACPNADP+ oxidoreductase, EC 1.1.1.100
   13-methyl-3-oxo-tetra-decanoyl-ACP + H+ + NADPH <=> 13-methyl-3-hydroxy-tetra-decanoyl-ACP + NADP+  (cytoplasm)
   Genes: DV55_RS08925 or DV55_RS05770

21. 13-methyl-3-hydroxy-tetra-decanoyl-ACP hydro-lyase, EC 4.2.1.59
   13-methyl-3-hydroxy-tetra-decanoyl-ACP => 13-methyl-trans-tetra-dec-2-enoyl-ACP + H2O  (cytoplasm)

22. 13-methyl-trans-tetra-dec-2-enoyl-ACPNAD+ oxidoreductase (A-specific), EC 1.3.1.9
   13-methyl-trans-tetra-dec-2-enoyl-ACP + H+ + NADH => 13-methyl-tetra-decanoyl-ACP + NAD+  (cytoplasm)
   Genes: DV55_RS04580

23. 13-methyl-tetra-decanoyl-ACPmalonyl-[acyl-carrier-protein] C-acyltransferase (decarboxylating), EC 2.3.1.41
   13-methyl-tetra-decanoyl-ACP + H+ + Malonyl-[acyl-carrier protein] => 15-methyl-3-oxo-hexa-decanoyl-ACP + acyl carrier protein + CO2  (cytoplasm)
   Genes: DV55_RS04615 and DV55_RS08915

24. 15-methyl-3-oxo-hexa-decanoyl-ACPNADP+ oxidoreductase, EC 1.1.1.100
   15-methyl-3-oxo-hexa-decanoyl-ACP + H+ + NADPH <=> 15-methyl-3-hydroxy-hexa-decanoyl-ACP + NADP+  (cytoplasm)
   Genes: DV55_RS05770 or DV55_RS08925

25. 15-methyl-3-hydroxy-hexa-decanoyl-ACP hydro-lyase, EC 4.2.1.59
   15-methyl-3-hydroxy-hexa-decanoyl-ACP => 15-methyl-trans-hexa-dec-2-enoyl-ACP + H2O  (cytoplasm)

26. 15-methyl-trans-hexa-dec-2-enoyl-ACPNAD+ oxidoreductase (A-specific), EC 1.3.1.9
   15-methyl-trans-hexa-dec-2-enoyl-ACP + H+ + NADH => 15-methyl-hexa-decanoyl-ACP + NAD+  (cytoplasm)
   Genes: DV55_RS04580

27. 4-methyl-3-oxo-hexanoyl-ACPmalonyl-[acyl-carrier-protein] C-acyltransferase (decarboxylating), EC 2.3.1.41
   2-methylbutanoyl-ACP,2-methylbutyryl-ACP + H+ + Malonyl-[acyl-carrier protein] => 4-methyl-3-oxo-hexanoyl-ACP + acyl carrier protein + CO2  (cytoplasm)
   Genes: DV55_RS08915 and DV55_RS04615

28. 4-methyl-3-oxo-hexanoyl-ACPNADP+ oxidoreductase, EC 1.1.1.100
   4-methyl-3-oxo-hexanoyl-ACP + H+ + NADPH <=> 4-methyl-3-hydroxy-hexanoyl-ACP + NADP+  (cytoplasm)
   Genes: DV55_RS05770 or DV55_RS08925

29. 4-methyl-3-hydroxy-hexanoyl-ACP hydro-lyase, EC 4.2.1.59
   4-methyl-3-hydroxy-hexanoyl-ACP => 4-methyl-trans-hex-2-enoyl-ACP + H2O  (cytoplasm)

30. 4-methyl-trans-hex-2-enoyl-ACPNAD+ oxidoreductase (A-specific), EC 1.3.1.9
   4-methyl-trans-hex-2-enoyl-ACP + H+ + NADH => 4-methyl-hexanoyl-ACP + NAD+  (cytoplasm)
   Genes: DV55_RS04580

31. 4-methyl-hexanoyl-ACPmalonyl-[acyl-carrier-protein] C-acyltransferase (decarboxylating), EC 2.3.1.41
   4-methyl-hexanoyl-ACP + H+ + Malonyl-[acyl-carrier protein] => 6-methyl-3-oxo-octanoyl-ACP + acyl carrier protein + CO2  (cytoplasm)
   Genes: DV55_RS08915 and DV55_RS04615

32. 6-methyl-3-oxo-octanoyl-ACPNADP+ oxidoreductase, EC 1.1.1.100
   6-methyl-3-oxo-octanoyl-ACP + H+ + NADPH <=> 6-methyl-3-hydroxy-octanoyl-ACP + NADP+  (cytoplasm)
   Genes: DV55_RS08925 or DV55_RS05770

33. 6-methyl-3-hydroxy-octanoyl-ACP hydro-lyase, EC 4.2.1.59
   6-methyl-3-hydroxy-octanoyl-ACP => 6-methyl-trans-oct-2-enoyl-ACP + H2O  (cytoplasm)

34. 6-methyl-trans-oct-2-enoyl-ACPNAD+ oxidoreductase (A-specific), EC 1.3.1.9
   6-methyl-trans-oct-2-enoyl-ACP + H+ + NADH => 6-methyl-octanoyl-ACP + NAD+  (cytoplasm)
   Genes: DV55_RS04580

35. 6-methyl-octanoyl-ACPmalonyl-[acyl-carrier-protein] C-acyltransferase (decarboxylating), EC 2.3.1.41
   6-methyl-octanoyl-ACP + H+ + Malonyl-[acyl-carrier protein] => 8-methyl-3-oxo-decanoyl-ACP + acyl carrier protein + CO2  (cytoplasm)
   Genes: DV55_RS08915 and DV55_RS04615

36. 8-methyl-3-oxo-decanoyl-ACPNADP+ oxidoreductase, EC 1.1.1.100
   8-methyl-3-oxo-decanoyl-ACP + H+ + NADPH <=> 8-methyl-3-hydroxy-decanoyl-ACP + NADP+  (cytoplasm)
   Genes: DV55_RS08925 or DV55_RS05770

37. 8-methyl-3-hydroxy-decanoyl-ACP hydro-lyase, EC 4.2.1.59
   8-methyl-3-hydroxy-decanoyl-ACP => 8-methyl-trans-dec-2-enoyl-ACP + H2O  (cytoplasm)

38. 8-methyl-trans-dec-2-enoyl-ACPNAD+ oxidoreductase (A-specific), EC 1.3.1.9
   8-methyl-trans-dec-2-enoyl-ACP + H+ + NADH => 8-methyl-decanoyl-ACP + NAD+  (cytoplasm)
   Genes: DV55_RS04580

39. 8-methyl-decanoyl-ACPmalonyl-[acyl-carrier-protein] C-acyltransferase (decarboxylating), EC 2.3.1.41
   8-methyl-decanoyl-ACP + H+ + Malonyl-[acyl-carrier protein] => 10-methyl-3-oxo-dodecanoyl-ACP + acyl carrier protein + CO2  (cytoplasm)
   Genes: DV55_RS04615 and DV55_RS08915

40. 10-methyl-3-oxo-dodecanoyl-ACPNADP+ oxidoreductase, EC 1.1.1.100
   10-methyl-3-oxo-dodecanoyl-ACP + H+ + NADPH <=> 10-methyl-3-hydroxy-dodecanoyl-ACP + NADP+  (cytoplasm)
   Genes: DV55_RS05770 or DV55_RS08925

41. 10-methyl-3-hydroxy-dodecanoyl-ACP hydro-lyase, EC 4.2.1.59
   10-methyl-3-hydroxy-dodecanoyl-ACP => 10-methyl-trans-dodec-2-enoyl-ACP + H2O  (cytoplasm)

42. 10-methyl-trans-dodec-2-enoyl-ACPNAD+ oxidoreductase (A-specific), EC 1.3.1.9
   10-methyl-trans-dodec-2-enoyl-ACP + H+ + NADH => 10-methyl-dodecanoyl-ACP + NAD+  (cytoplasm)
   Genes: DV55_RS04580

43. 10-methyl-dodecanoyl-ACPmalonyl-[acyl-carrier-protein] C-acyltransferase (decarboxylating), EC 2.3.1.41
   10-methyl-dodecanoyl-ACP + H+ + Malonyl-[acyl-carrier protein] => 12-methyl-3-oxo-tetra-decanoyl-ACP + acyl carrier protein + CO2  (cytoplasm)
   Genes: DV55_RS08915 and DV55_RS04615

44. 12-methyl-3-oxo-tetra-decanoyl-ACPNADP+ oxidoreductase, EC 1.1.1.100
   12-methyl-3-oxo-tetra-decanoyl-ACP + H+ + NADPH <=> 12-methyl-3-hydroxy-tetra-decanoyl-ACP + NADP+  (cytoplasm)
   Genes: DV55_RS08925 or DV55_RS05770

45. 12-methyl-3-hydroxy-tetra-decanoyl-ACP hydro-lyase, EC 4.2.1.59
   12-methyl-3-hydroxy-tetra-decanoyl-ACP => 12-methyl-trans-tetra-dec-2-enoyl-ACP + H2O  (cytoplasm)

46. 12-methyl-trans-tetra-dec-2-enoyl-ACPNAD+ oxidoreductase (A-specific), EC 1.3.1.9
   12-methyl-trans-tetra-dec-2-enoyl-ACP + H+ + NADH => 12-methyl-tetra-decanoyl-ACP + NAD+  (cytoplasm)
   Genes: DV55_RS04580

47. 12-methyl-tetra-decanoyl-ACPmalonyl-[acyl-carrier-protein] C-acyltransferase (decarboxylating), EC 2.3.1.41
   12-methyl-tetra-decanoyl-ACP + H+ + Malonyl-[acyl-carrier protein] => 14-methyl-3-oxo-hexa-decanoyl-ACP + acyl carrier protein + CO2  (cytoplasm)
   Genes: DV55_RS08915 and DV55_RS04615

48. 14-methyl-3-oxo-hexa-decanoyl-ACPNADP+ oxidoreductase, EC 1.1.1.100
   14-methyl-3-oxo-hexa-decanoyl-ACP + H+ + NADPH <=> 14-methyl-3-hydroxy-hexa-decanoyl-ACP + NADP+  (cytoplasm)
   Genes: DV55_RS05770 or DV55_RS08925

49. 14-methyl-3-hydroxy-hexa-decanoyl-ACP hydro-lyase, EC 4.2.1.59
   14-methyl-3-hydroxy-hexa-decanoyl-ACP => 14-methyl-trans-hexa-dec-2-enoyl-ACP + H2O  (cytoplasm)

50. 14-methyl-trans-hexa-dec-2-enoyl-ACPNAD+ oxidoreductase (A-specific), EC 1.3.1.9
   14-methyl-trans-hexa-dec-2-enoyl-ACP + H+ + NADH => 14-methyl-hexa-decanoyl-ACP + NAD+  (cytoplasm)
   Genes: DV55_RS04580

51. 10-methyl-trans-undec-2-enoyl-ACPNAD+ oxidoreductase (A-specific), EC 1.3.1.9
   10-methyl-trans-undec-2-enoyl-ACP + H+ + NADH => 10-methyl-undecanoyl-ACP + NAD+  (cytoplasm)
   Genes: DV55_RS04580

52. 10-methyl-undecanoyl-ACPmalonyl-[acyl-carrier-protein] C-acyltransferase (decarboxylating), EC 2.3.1.41
   10-methyl-undecanoyl-ACP + H+ + Malonyl-[acyl-carrier protein] => 12-methyl-3-oxo-tridecanoyl-ACP + acyl carrier protein + CO2  (cytoplasm)
   Genes: DV55_RS04615 and DV55_RS08915

53. 12-methyl-3-oxo-tridecanoyl-ACPNADP+ oxidoreductase, EC 1.1.1.100
   12-methyl-3-oxo-tridecanoyl-ACP + H+ + NADPH <=> 12-methyl-3-hydroxy-tridecanoyl-ACP + NADP+  (cytoplasm)
   Genes: DV55_RS08925 or DV55_RS05770

54. 12-methyl-trans-tridec-2-enoyl-ACPNAD+ oxidoreductase (A-specific), EC 1.3.1.9
   12-methyl-trans-tridec-2-enoyl-ACP + H+ + NADH => 12-methyl-tridecanoyl-ACP + NAD+  (cytoplasm)
   Genes: DV55_RS04580

55. 12-methyl-tridecanoyl-ACPmalonyl-[acyl-carrier-protein] C-acyltransferase (decarboxylating), EC 2.3.1.41
   12-methyl-tridecanoyl-ACP + H+ + Malonyl-[acyl-carrier protein] => 14-methyl-3-oxo-pentadecanoyl-ACP + acyl carrier protein + CO2  (cytoplasm)
   Genes: DV55_RS04615 and DV55_RS08915

56. 14-methyl-3-oxo-pentadecanoyl-ACPNADP+ oxidoreductase, EC 1.1.1.100
   14-methyl-3-oxo-pentadecanoyl-ACP + H+ + NADPH <=> 14-methyl-3-hydroxy-pentadecanoyl-ACP + NADP+  (cytoplasm)
   Genes: DV55_RS08925 or DV55_RS05770

57. 14-methyl-trans-pentadec-2-enoyl-ACPNAD+ oxidoreductase (A-specific), EC 1.3.1.9
   14-methyl-trans-pentadec-2-enoyl-ACP + H+ + NADH => 14-methyl-pentadecanoyl-ACP + NAD+  (cytoplasm)
   Genes: DV55_RS04580

58. 4-methyl-trans-pent-2-enoyl-ACPNAD+ oxidoreductase (A-specific), EC 1.3.1.9
   4-methyl-trans-pent-2-enoyl-ACP + H+ + NADH => 4-methyl-pentanoyl-ACP + NAD+  (cytoplasm)
   Genes: DV55_RS04580

59. 4-methyl-pentanoyl-ACPmalonyl-[acyl-carrier-protein] C-acyltransferase (decarboxylating), EC 2.3.1.41
   4-methyl-pentanoyl-ACP + H+ + Malonyl-[acyl-carrier protein] => 6-methyl-3-oxo-heptanoyl-ACP + acyl carrier protein + CO2  (cytoplasm)
   Genes: DV55_RS04615 and DV55_RS08915

60. 6-methyl-3-oxo-heptanoyl-ACPNADP+ oxidoreductase, EC 1.1.1.100
   6-methyl-3-oxo-heptanoyl-ACP + H+ + NADPH <=> 6-methyl-3-hydroxy-heptanoyl-ACP + NADP+  (cytoplasm)
   Genes: DV55_RS08925 or DV55_RS05770

61. 6-methyl-trans-hept-2-enoyl-ACPNAD+ oxidoreductase (A-specific), EC 1.3.1.9
   6-methyl-trans-hept-2-enoyl-ACP + H+ + NADH => 6-methyl-heptanoyl-ACP + NAD+  (cytoplasm)
   Genes: DV55_RS04580

62. 6-methyl-heptanoyl-ACPmalonyl-[acyl-carrier-protein] C-acyltransferase (decarboxylating), EC 2.3.1.41
   6-methyl-heptanoyl-ACP + H+ + Malonyl-[acyl-carrier protein] => 8-methyl-3-oxo-nonanoyl-ACP + acyl carrier protein + CO2  (cytoplasm)
   Genes: DV55_RS08915 and DV55_RS04615

63. 8-methyl-3-oxo-nonanoyl-ACPNADP+ oxidoreductase, EC 1.1.1.100
   8-methyl-3-oxo-nonanoyl-ACP + H+ + NADPH <=> 8-methyl-3-hydroxy-nonanoyl-ACP + NADP+  (cytoplasm)
   Genes: DV55_RS05770 or DV55_RS08925

64. 8-methyl-trans-non-2-enoyl-ACPNAD+ oxidoreductase (A-specific), EC 1.3.1.9
   8-methyl-trans-non-2-enoyl-ACP + H+ + NADH => 8-methyl-nonanoyl-ACP + NAD+  (cytoplasm)
   Genes: DV55_RS04580

65. 8-methyl-nonanoyl-ACPmalonyl-[acyl-carrier-protein] C-acyltransferase (decarboxylating), EC 2.3.1.41
   8-methyl-nonanoyl-ACP + H+ + Malonyl-[acyl-carrier protein] => 10-methyl-3-oxo-undecanoyl-ACP + acyl carrier protein + CO2  (cytoplasm)
   Genes: DV55_RS08915 and DV55_RS04615

66. 10-methyl-3-oxo-undecanoyl-ACPNADP+ oxidoreductase, EC 1.1.1.100
   10-methyl-3-oxo-undecanoyl-ACP + H+ + NADPH <=> 10-methyl-3-hydroxy-undecanoyl-ACP + NADP+  (cytoplasm)
   Genes: DV55_RS08925 or DV55_RS05770

67. beta-ketoacyl-ACP synthase, EC 2.3.1.41
   Acetyl-ACP + H+ + Malonyl-[acyl-carrier protein] => acyl carrier protein + Acetoacetyl-ACP + CO2  (cytoplasm)
   Genes: DV55_RS08915 and DV55_RS04615

68. 3-oxoacyl-[acyl-carrier-protein] reductase (n-C4:0), EC 1.1.1.100
   Acetoacetyl-ACP + H+ + NADPH <=> (3R)-3-Hydroxyacyl-[acyl-carrier protein] + NADP+  (cytoplasm)
   Genes: DV55_RS05770 or DV55_RS08925 or WP_001212865.1

69. 3-hydroxyacyl-[acyl-carrier-protein] dehydratase (n-C4:0), EC 4.2.1.59
   (3R)-3-Hydroxyacyl-[acyl-carrier protein] => But-2-enoyl-[acyl-carrier protein] + H2O  (cytoplasm)

70. enoyl-[acyl-carrier-protein] reductase (NADH) (n-C4:0), EC 1.3.1.9
   But-2-enoyl-[acyl-carrier protein] + H+ + NADH => Butyryl-ACP (n-C4:0ACP) + NAD+  (cytoplasm)
   Genes: DV55_RS04580

71. 3-oxoacyl-[acyl-carrier-protein] synthase (n-C6:0), EC 2.3.1.41
   Butyryl-ACP (n-C4:0ACP) + H+ + Malonyl-[acyl-carrier protein] => 3-Oxohexanoyl-[acyl-carrier protein] + acyl carrier protein + CO2  (cytoplasm)
   Genes: DV55_RS04615 and DV55_RS08915

72. 3-oxoacyl-[acyl-carrier-protein] reductase (n-C6:0), EC 1.1.1.100
   3-Oxohexanoyl-[acyl-carrier protein] + H+ + NADPH <=> (R)-3-Hydroxyhexanoyl-[acyl-carrier protein] + NADP+  (cytoplasm)
   Genes: DV55_RS08925 or DV55_RS05770 or WP_001212865.1

73. 3-hydroxyacyl-[acyl-carrier-protein] dehydratase (n-C6:0), EC 4.2.1.59
   (R)-3-Hydroxyhexanoyl-[acyl-carrier protein] => H2O + trans-Hex-2-enoyl-[acyl-carrier protein]  (cytoplasm)

74. enoyl-[acyl-carrier-protein] reductase (NADH) (n-C6:0), EC 1.3.1.9
   H+ + NADH + trans-Hex-2-enoyl-[acyl-carrier protein] => Hexanoyl-ACP (n-C6:0ACP) + NAD+  (cytoplasm)
   Genes: DV55_RS04580

75. 3-oxoacyl-[acyl-carrier-protein] synthase (n-C8:0), EC 2.3.1.41
   H+ + Hexanoyl-ACP (n-C6:0ACP) + Malonyl-[acyl-carrier protein] => 3-Oxooctanoyl-[acyl-carrier protein] + acyl carrier protein + CO2  (cytoplasm)
   Genes: DV55_RS08915 and DV55_RS04615

76. 3-oxoacyl-[acyl-carrier-protein] reductase (n-C8:0), EC 1.1.1.100
   3-Oxooctanoyl-[acyl-carrier protein] + H+ + NADPH <=> (R)-3-Hydroxyoctanoyl-[acyl-carrier protein] + NADP+  (cytoplasm)
   Genes: DV55_RS08925 or DV55_RS05770 or WP_001212865.1

77. 3-hydroxyacyl-[acyl-carrier-protein] dehydratase (n-C8:0), EC 4.2.1.59
   (R)-3-Hydroxyoctanoyl-[acyl-carrier protein] => H2O + trans-Oct-2-enoyl-[acyl-carrier protein]  (cytoplasm)

78. enoyl-[acyl-carrier-protein] reductase (NADH) (n-C8:0), EC 1.3.1.9
   H+ + NADH + trans-Oct-2-enoyl-[acyl-carrier protein] => NAD+ + Octanoyl-ACP (n-C8:0ACP)  (cytoplasm)
   Genes: DV55_RS04580

79. 3-oxoacyl-[acyl-carrier-protein] synthase (n-C10:0), EC 2.3.1.41
   H+ + Malonyl-[acyl-carrier protein] + Octanoyl-ACP (n-C8:0ACP) => 3-Oxodecanoyl-[acyl-carrier protein] + acyl carrier protein + CO2  (cytoplasm)
   Genes: DV55_RS04615 and DV55_RS08915

80. 3-oxoacyl-[acyl-carrier-protein] reductase (n-C10:0), EC 1.1.1.100
   3-Oxodecanoyl-[acyl-carrier protein] + H+ + NADPH <=> (R)-3-Hydroxydecanoyl-[acyl-carrier protein] + NADP+  (cytoplasm)
   Genes: DV55_RS08925 or DV55_RS05770 or WP_001212865.1

81. 3-hydroxyacyl-[acyl-carrier-protein] dehydratase (n-C10:0), EC 4.2.1.59
   (R)-3-Hydroxydecanoyl-[acyl-carrier protein] => H2O + trans-Dec-2-enoyl-[acyl-carrier protein]  (cytoplasm)

82. enoyl-[acyl-carrier-protein] reductase (NADH) (n-C10:0), EC 1.3.1.9
   H+ + NADH + trans-Dec-2-enoyl-[acyl-carrier protein] => Decanoyl-ACP (n-C10:0ACP) + NAD+  (cytoplasm)
   Genes: DV55_RS04580

83. 3-oxoacyl-[acyl-carrier-protein] synthase (n-C12:0), EC 2.3.1.41
   Decanoyl-ACP (n-C10:0ACP) + H+ + Malonyl-[acyl-carrier protein] => 3-Oxododecanoyl-[acyl-carrier protein] + acyl carrier protein + CO2  (cytoplasm)
   Genes: DV55_RS08915 and DV55_RS04615

84. 3-oxoacyl-[acyl-carrier-protein] reductase (n-C12:0), EC 1.1.1.100
   3-Oxododecanoyl-[acyl-carrier protein] + H+ + NADPH <=> (R)-3-Hydroxydodecanoyl-[acyl-carrier protein] + NADP+  (cytoplasm)
   Genes: DV55_RS08925 or DV55_RS05770 or WP_001212865.1

85. 3-hydroxyacyl-[acyl-carrier-protein] dehydratase (n-C12:0), EC 4.2.1.59
   (R)-3-Hydroxydodecanoyl-[acyl-carrier protein] => H2O + trans-Dodec-2-enoyl-[acyl-carrier protein]  (cytoplasm)

86. enoyl-[acyl-carrier-protein] reductase (NADH) (n-C12:0), EC 1.3.1.9
   H+ + NADH + trans-Dodec-2-enoyl-[acyl-carrier protein] => Dodecanoyl-ACP (n-C12:0ACP) + NAD+  (cytoplasm)
   Genes: DV55_RS04580

87. 3-oxoacyl-[acyl-carrier-protein] synthase (n-C14:0), EC 2.3.1.41
   Dodecanoyl-ACP (n-C12:0ACP) + H+ + Malonyl-[acyl-carrier protein] => 3-Oxotetradecanoyl-[acyl-carrier protein] + acyl carrier protein + CO2  (cytoplasm)
   Genes: DV55_RS04615 and DV55_RS08915

88. 3-oxoacyl-[acyl-carrier-protein] reductase (n-C14:0), EC 1.1.1.100
   3-Oxotetradecanoyl-[acyl-carrier protein] + H+ + NADPH <=> (R)-3-Hydroxytetradecanoyl-[acyl-carrier protein] + NADP+  (cytoplasm)
   Genes: DV55_RS05770 or DV55_RS08925 or WP_001212865.1

89. 3-hydroxyacyl-[acyl-carrier-protein] dehydratase (n-C14:0), EC 4.2.1.59
   (R)-3-Hydroxytetradecanoyl-[acyl-carrier protein] => H2O + trans-Tetradec-2-enoyl-[acyl-carrier protein]  (cytoplasm)

90. enoyl-[acyl-carrier-protein] reductase (NADH) (n-C14:0), EC 1.3.1.9
   H+ + NADH + trans-Tetradec-2-enoyl-[acyl-carrier protein] => Myristoyl-ACP (n-C14:0ACP) + NAD+  (cytoplasm)
   Genes: DV55_RS04580

91. 3-oxoacyl-[acyl-carrier-protein] synthase (n-C16:0), EC 2.3.1.41
   H+ + Malonyl-[acyl-carrier protein] + Myristoyl-ACP (n-C14:0ACP) => 3-Oxohexadecanoyl-[acyl-carrier protein] + acyl carrier protein + CO2  (cytoplasm)
   Genes: DV55_RS04615 and DV55_RS08915

92. 3-oxoacyl-[acyl-carrier-protein] reductase (n-C16:0), EC 1.1.1.100
   3-Oxohexadecanoyl-[acyl-carrier protein] + H+ + NADPH <=> R-3-hydroxypalmitoyl-[acyl-carrier protein] + NADP+  (cytoplasm)
   Genes: DV55_RS08925 or DV55_RS05770 or WP_001212865.1

93. 3-hydroxyacyl-[acyl-carrier-protein] dehydratase (n-C16:0), EC 4.2.1.59
   R-3-hydroxypalmitoyl-[acyl-carrier protein] => H2O + trans-Hexadec-2-enoyl-[acyl-carrier protein]  (cytoplasm)

94. enoyl-[acyl-carrier-protein] reductase (NADH) (n-C16:0), EC 1.3.1.9
   H+ + NADH + trans-Hexadec-2-enoyl-[acyl-carrier protein] => NAD+ + Palmitoyl-ACP (n-C16:0ACP)  (cytoplasm)
   Genes: DV55_RS04580

95. 3-oxoacyl-[acyl-carrier-protein] synthase (n-C18:0), EC 2.3.1.41
   H+ + Malonyl-[acyl-carrier protein] + Palmitoyl-ACP (n-C16:0ACP) => 3-Oxooctadecanoyl-[acyl-carrier protein] + acyl carrier protein + CO2  (cytoplasm)
   Genes: DV55_RS08915 and DV55_RS04615

96. 3-oxoacyl-[acyl-carrier-protein] reductase (n-C18:0), EC 1.1.1.100
   3-Oxooctadecanoyl-[acyl-carrier protein] + H+ + NADPH <=> (R)-3-Hydroxyoctadecanoyl-[acyl-carrier protein] + NADP+  (cytoplasm)
   Genes: DV55_RS08925 or DV55_RS05770

97. 3-hydroxyacyl-[acyl-carrier-protein] dehydratase (n-C18:0), EC 4.2.1.59
   (R)-3-Hydroxyoctadecanoyl-[acyl-carrier protein] => H2O + trans-octadec-2-enoyl-[acyl-carrier protein]  (cytoplasm)

98. enoyl-[acyl-carrier-protein] reductase (NADH) (n-C18:0), EC 1.3.1.9
   H+ + NADH + trans-octadec-2-enoyl-[acyl-carrier protein] => NAD+ + Octadecanoyl-ACP (n-C18:0ACP)  (cytoplasm)
   Genes: DV55_RS04580

99. Fatty Acid Synthase Polyunsaturated Fatty Acid Biosynthesis, EC 2.3.1.85
   3-Oxostearoyl-ACP + H+ + NADPH => 3-Hydroxystearoyl-ACP + NADP+  (cytoplasm)
   Genes: WP_001212865.1

Genes: DV55_RS08925, DV55_RS05770, WP_001212865.1, DV55_RS04615, DV55_RS08915, DV55_RS04580